A KEGG organism pathway
Organism: Chlamydia trachomatis L2b/UCH-1/proctitis (Prokaryotes > Bacteria > Chlamydiota > Chlamydia)
Genes are placed on KEGG's reference pathway by orthology. The organism may not use every step.

[Reactions]
- Thiamin diphosphate => Thiamin triphosphate. Thiamin diphosphate + ADP <=> Thiamin triphosphate + AMP (R11319, EC 2.7.4.3). Catalysed by adenylate kinase: adk (CTLon_0379).
- D-Glyceraldehyde 3-phosphate + Pyruvate => 1-Deoxy-D-xylulose 5-phosphate. Pyruvate + D-Glyceraldehyde 3-phosphate <=> 1-Deoxy-D-xylulose 5-phosphate + CO2 (R05636, EC 2.2.1.7). Catalysed by 1-deoxy-D-xylulose-5-phosphate synthase: dxs (CTLon_0582).
- [Enzyme]-cysteine + L-Cysteine => [Enzyme]-S-sulfanylcysteine. [Enzyme]-cysteine + L-Cysteine <=> [Enzyme]-S-sulfanylcysteine + L-Alanine (R07460, EC 2.8.1.7). Catalysed by cysteine desulfurase: CTLon_0506, CTLon_0090.

Name of this pathway: Thiamine metabolism - Chlamydia trachomatis L2b/UCH-1/proctitis
KEGG pathway ctl00730
Class: Metabolism > Metabolism of cofactors and vitamins
